One subsystem of bg11-EX_photon_e:95.61-rnase_mutant_39Context_Model (extrevaro/e-merlin), a genome-scale metabolic model of an organism or community that the file does not name: 3 reactions and 6 genes.
The model file names no subsystems; reactions are grouped by the subsystem or pathway that their identifiers have in BiGG, VMH, KEGG or MetaCyc, so a group may be only a fragment of its pathway.

reaction | equation | compartment | EC | gene rule | PMID
Glycerate kinase | ATP C10H12N5O13P3 + (R)-Glycerate => ADP C10H12N5O10P2 + H+ + 3-Phospho-D-glycerate | cytosol | 2.7.1.31 | SGL_RS06360 | -
Glycolate dehydrogenase (NAD) | Nicotinamide adenine dinucleotide + Glycolate C2H3O3 => H+ + Nicotinamide adenine dinucleotide - reduced + Glyoxylate | cytosol | 1.1.1.26, 1.1.1.29, 1.1.1.79 | (SGL_RS03315 and SGL_RS04800 and SGL_RS09800) or (SGL_RS03315 and SGL_RS04800 and SGL_RS13765) | -
Glyoxalate carboligase | H+ + 2 Glyoxylate => CO2 + 2-Hydroxy-3-oxopropanoate | cytosol | 4.1.1.47 | SGL_RS09150 | -

Subsystem: Glyoxylate Metabolism